Transport, extracellular in an organism or community that the file does not name (part 2 of 7)
Subsystem of HepG2 (SysBioChalmers/EnzymeConstrained_humanModels), a genome-scale metabolic model of an organism or community that the file does not name. It holds 1592 reactions and 325 genes.

- HCO3- [cytosol] + prostaglandin A2 [extracellular] + S-glutathionyl-2-4-dinitrobenzene [cytosol] <-> HCO3- [extracellular] + prostaglandin A2 [cytosol] + S-glutathionyl-2-4-dinitrobenzene [extracellular]. HMR_6167, encoded by SLCO1B1.
- HCO3- [cytosol] + prostaglandin A2 [extracellular] + S-glutathionyl-ethacrynic acid [cytosol] <-> HCO3- [extracellular] + prostaglandin A2 [cytosol] + S-glutathionyl-ethacrynic acid [extracellular]. HMR_6168, encoded by SLCO1B1.
- HCO3- [cytosol] + prostaglandin B1 [extracellular] + S-glutathionyl-2-4-dinitrobenzene [cytosol] <-> HCO3- [extracellular] + prostaglandin B1 [cytosol] + S-glutathionyl-2-4-dinitrobenzene [extracellular]. HMR_6170, encoded by SLCO1B1.
- HCO3- [cytosol] + prostaglandin B1 [extracellular] + S-glutathionyl-ethacrynic acid [cytosol] <-> HCO3- [extracellular] + prostaglandin B1 [cytosol] + S-glutathionyl-ethacrynic acid [extracellular]. HMR_6171, encoded by SLCO1B1.
- HCO3- [cytosol] + prostaglandin B2 [extracellular] + S-glutathionyl-2-4-dinitrobenzene [cytosol] <-> HCO3- [extracellular] + prostaglandin B2 [cytosol] + S-glutathionyl-2-4-dinitrobenzene [extracellular]. HMR_6173, encoded by SLCO1B1.
- HCO3- [cytosol] + prostaglandin B2 [extracellular] + S-glutathionyl-ethacrynic acid [cytosol] <-> HCO3- [extracellular] + prostaglandin B2 [cytosol] + S-glutathionyl-ethacrynic acid [extracellular]. HMR_6174, encoded by SLCO1B1.
- HCO3- [cytosol] + prostaglandin C1 [extracellular] + S-glutathionyl-2-4-dinitrobenzene [cytosol] <-> HCO3- [extracellular] + prostaglandin C1 [cytosol] + S-glutathionyl-2-4-dinitrobenzene [extracellular]. HMR_6176, encoded by SLCO1B1.
- HCO3- [cytosol] + prostaglandin C1 [extracellular] + S-glutathionyl-ethacrynic acid [cytosol] <-> HCO3- [extracellular] + prostaglandin C1 [cytosol] + S-glutathionyl-ethacrynic acid [extracellular]. HMR_6177, encoded by SLCO1B1.
- HCO3- [cytosol] + prostaglandin C2 [extracellular] + S-glutathionyl-2-4-dinitrobenzene [cytosol] <-> HCO3- [extracellular] + prostaglandin C2 [cytosol] + S-glutathionyl-2-4-dinitrobenzene [extracellular]. HMR_6179, encoded by SLCO1B1.
- HCO3- [cytosol] + prostaglandin C2 [extracellular] + S-glutathionyl-ethacrynic acid [cytosol] <-> HCO3- [extracellular] + prostaglandin C2 [cytosol] + S-glutathionyl-ethacrynic acid [extracellular]. HMR_6180, encoded by SLCO1B1.
- HCO3- [cytosol] + prostaglandin D1 [extracellular] + S-glutathionyl-2-4-dinitrobenzene [cytosol] <-> HCO3- [extracellular] + prostaglandin D1 [cytosol] + S-glutathionyl-2-4-dinitrobenzene [extracellular]. HMR_6182, encoded by SLCO1B1.
- HCO3- [cytosol] + prostaglandin D1 [extracellular] + S-glutathionyl-ethacrynic acid [cytosol] <-> HCO3- [extracellular] + prostaglandin D1 [cytosol] + S-glutathionyl-ethacrynic acid [extracellular]. HMR_6183, encoded by SLCO1B1.
- HCO3- [cytosol] + prostaglandin D2 [extracellular] + S-glutathionyl-2-4-dinitrobenzene [cytosol] <-> HCO3- [extracellular] + prostaglandin D2 [cytosol] + S-glutathionyl-2-4-dinitrobenzene [extracellular]. HMR_6185, encoded by SLCO1B1.
- HCO3- [cytosol] + prostaglandin D2 [extracellular] + S-glutathionyl-ethacrynic acid [cytosol] <-> HCO3- [extracellular] + prostaglandin D2 [cytosol] + S-glutathionyl-ethacrynic acid [extracellular]. HMR_6186, encoded by SLCO1B1.
- HCO3- [cytosol] + prostaglandin D3 [extracellular] + S-glutathionyl-2-4-dinitrobenzene [cytosol] <-> HCO3- [extracellular] + prostaglandin D3 [cytosol] + S-glutathionyl-2-4-dinitrobenzene [extracellular]. HMR_6188, encoded by SLCO1B1.
- HCO3- [cytosol] + prostaglandin D3 [extracellular] + S-glutathionyl-ethacrynic acid [cytosol] <-> HCO3- [extracellular] + prostaglandin D3 [cytosol] + S-glutathionyl-ethacrynic acid [extracellular]. HMR_6189, encoded by SLCO1B1.
- HCO3- [cytosol] + prostaglandin E1 [extracellular] + S-glutathionyl-2-4-dinitrobenzene [cytosol] <-> HCO3- [extracellular] + prostaglandin E1 [cytosol] + S-glutathionyl-2-4-dinitrobenzene [extracellular]. HMR_6191, encoded by SLCO1B1.
- HCO3- [cytosol] + prostaglandin E1 [extracellular] + S-glutathionyl-ethacrynic acid [cytosol] <-> HCO3- [extracellular] + prostaglandin E1 [cytosol] + S-glutathionyl-ethacrynic acid [extracellular]. HMR_6192, encoded by SLCO1B1.
- HCO3- [cytosol] + prostaglandin E3 [extracellular] + S-glutathionyl-2-4-dinitrobenzene [cytosol] <-> HCO3- [extracellular] + prostaglandin E3 [cytosol] + S-glutathionyl-2-4-dinitrobenzene [extracellular]. HMR_6194, encoded by SLCO1B1.
- HCO3- [cytosol] + prostaglandin E3 [extracellular] + S-glutathionyl-ethacrynic acid [cytosol] <-> HCO3- [extracellular] + prostaglandin E3 [cytosol] + S-glutathionyl-ethacrynic acid [extracellular]. HMR_6195, encoded by SLCO1B1.
- HCO3- [cytosol] + prostaglandin F1alpha [extracellular] + S-glutathionyl-2-4-dinitrobenzene [cytosol] <-> HCO3- [extracellular] + prostaglandin F1alpha [cytosol] + S-glutathionyl-2-4-dinitrobenzene [extracellular]. HMR_6197, encoded by SLCO1B1.
- HCO3- [cytosol] + prostaglandin F1alpha [extracellular] + S-glutathionyl-ethacrynic acid [cytosol] <-> HCO3- [extracellular] + prostaglandin F1alpha [cytosol] + S-glutathionyl-ethacrynic acid [extracellular]. HMR_6198, encoded by SLCO1B1.
- HCO3- [cytosol] + prostaglandin F2alpha [extracellular] + S-glutathionyl-2-4-dinitrobenzene [cytosol] <-> HCO3- [extracellular] + prostaglandin F2alpha [cytosol] + S-glutathionyl-2-4-dinitrobenzene [extracellular]. HMR_6200, encoded by SLCO1B1.
- HCO3- [cytosol] + prostaglandin F2alpha [extracellular] + S-glutathionyl-ethacrynic acid [cytosol] <-> HCO3- [extracellular] + prostaglandin F2alpha [cytosol] + S-glutathionyl-ethacrynic acid [extracellular]. HMR_6201, encoded by SLCO1B1.
- HCO3- [cytosol] + prostaglandin F2beta [extracellular] + S-glutathionyl-2-4-dinitrobenzene [cytosol] <-> HCO3- [extracellular] + prostaglandin F2beta [cytosol] + S-glutathionyl-2-4-dinitrobenzene [extracellular]. HMR_6203, encoded by SLCO1B1.
- HCO3- [cytosol] + prostaglandin F2beta [extracellular] + S-glutathionyl-ethacrynic acid [cytosol] <-> HCO3- [extracellular] + prostaglandin F2beta [cytosol] + S-glutathionyl-ethacrynic acid [extracellular]. HMR_6204, encoded by SLCO1B1.
- HCO3- [cytosol] + prostaglandin G2 [extracellular] + S-glutathionyl-2-4-dinitrobenzene [cytosol] <-> HCO3- [extracellular] + prostaglandin G2 [cytosol] + S-glutathionyl-2-4-dinitrobenzene [extracellular]. HMR_6206, encoded by SLCO1B1.
- HCO3- [cytosol] + prostaglandin G2 [extracellular] + S-glutathionyl-ethacrynic acid [cytosol] <-> HCO3- [extracellular] + prostaglandin G2 [cytosol] + S-glutathionyl-ethacrynic acid [extracellular]. HMR_6207, encoded by SLCO1B1.
- HCO3- [cytosol] + prostaglandin H2 [extracellular] + S-glutathionyl-2-4-dinitrobenzene [cytosol] <-> HCO3- [extracellular] + prostaglandin H2 [cytosol] + S-glutathionyl-2-4-dinitrobenzene [extracellular]. HMR_6209, encoded by SLCO1B1.
- HCO3- [cytosol] + prostaglandin H2 [extracellular] + S-glutathionyl-ethacrynic acid [cytosol] <-> HCO3- [extracellular] + prostaglandin H2 [cytosol] + S-glutathionyl-ethacrynic acid [extracellular]. HMR_6210, encoded by SLCO1B1.
- HCO3- [cytosol] + prostaglandin I2 [extracellular] + S-glutathionyl-2-4-dinitrobenzene [cytosol] <-> HCO3- [extracellular] + prostaglandin I2 [cytosol] + S-glutathionyl-2-4-dinitrobenzene [extracellular]. HMR_6212, encoded by SLCO1B1.
- HCO3- [cytosol] + prostaglandin I2 [extracellular] + S-glutathionyl-ethacrynic acid [cytosol] <-> HCO3- [extracellular] + prostaglandin I2 [cytosol] + S-glutathionyl-ethacrynic acid [extracellular]. HMR_6213, encoded by SLCO1B1.
- GSH [cytosol] + HCO3- [cytosol] + leukotriene A4 [extracellular] <-> GSH [extracellular] + HCO3- [extracellular] + leukotriene A4 [cytosol]. HMR_6221, encoded by SLCO2A1.
- GSH [cytosol] + HCO3- [cytosol] + leukotriene B4 [extracellular] <-> GSH [extracellular] + HCO3- [extracellular] + leukotriene B4 [cytosol]. HMR_6222, encoded by SLCO2A1.
- GSH [cytosol] + HCO3- [cytosol] + leukotriene F4 [extracellular] <-> GSH [extracellular] + HCO3- [extracellular] + leukotriene F4 [cytosol]. HMR_6223, encoded by SLCO2A1.
- GSH [cytosol] + HCO3- [cytosol] + prostaglandin A1 [extracellular] <-> GSH [extracellular] + HCO3- [extracellular] + prostaglandin A1 [cytosol]. HMR_6224, encoded by SLCO2A1.
- GSH [cytosol] + HCO3- [cytosol] + prostaglandin A2 [extracellular] <-> GSH [extracellular] + HCO3- [extracellular] + prostaglandin A2 [cytosol]. HMR_6225, encoded by SLCO2A1.
- GSH [cytosol] + HCO3- [cytosol] + prostaglandin B1 [extracellular] <-> GSH [extracellular] + HCO3- [extracellular] + prostaglandin B1 [cytosol]. HMR_6226, encoded by SLCO2A1.
- GSH [cytosol] + HCO3- [cytosol] + prostaglandin B2 [extracellular] <-> GSH [extracellular] + HCO3- [extracellular] + prostaglandin B2 [cytosol]. HMR_6227, encoded by SLCO2A1.
- GSH [cytosol] + HCO3- [cytosol] + prostaglandin C1 [extracellular] <-> GSH [extracellular] + HCO3- [extracellular] + prostaglandin C1 [cytosol]. HMR_6228, encoded by SLCO2A1.
- GSH [cytosol] + HCO3- [cytosol] + prostaglandin C2 [extracellular] <-> GSH [extracellular] + HCO3- [extracellular] + prostaglandin C2 [cytosol]. HMR_6229, encoded by SLCO2A1.
- GSH [cytosol] + HCO3- [cytosol] + prostaglandin D1 [extracellular] <-> GSH [extracellular] + HCO3- [extracellular] + prostaglandin D1 [cytosol]. HMR_6230, encoded by SLCO2A1.
- GSH [cytosol] + HCO3- [cytosol] + prostaglandin D2 [extracellular] <-> GSH [extracellular] + HCO3- [extracellular] + prostaglandin D2 [cytosol]. HMR_6231, encoded by SLCO2A1.
- GSH [cytosol] + HCO3- [cytosol] + prostaglandin D3 [extracellular] <-> GSH [extracellular] + HCO3- [extracellular] + prostaglandin D3 [cytosol]. HMR_6232, encoded by SLCO2A1.
- GSH [cytosol] + HCO3- [cytosol] + prostaglandin E1 [extracellular] <-> GSH [extracellular] + HCO3- [extracellular] + prostaglandin E1 [cytosol]. HMR_6233, encoded by SLCO2A1.
- GSH [cytosol] + HCO3- [cytosol] + prostaglandin E3 [extracellular] <-> GSH [extracellular] + HCO3- [extracellular] + prostaglandin E3 [cytosol]. HMR_6234, encoded by SLCO2A1.
- GSH [cytosol] + HCO3- [cytosol] + prostaglandin F1alpha [extracellular] <-> GSH [extracellular] + HCO3- [extracellular] + prostaglandin F1alpha [cytosol]. HMR_6235, encoded by SLCO2A1.
- GSH [cytosol] + HCO3- [cytosol] + prostaglandin F2alpha [extracellular] <-> GSH [extracellular] + HCO3- [extracellular] + prostaglandin F2alpha [cytosol]. HMR_6236, encoded by SLCO2A1.
- GSH [cytosol] + HCO3- [cytosol] + prostaglandin F2beta [extracellular] <-> GSH [extracellular] + HCO3- [extracellular] + prostaglandin F2beta [cytosol]. HMR_6237, encoded by SLCO2A1.
- GSH [cytosol] + HCO3- [cytosol] + prostaglandin G2 [extracellular] <-> GSH [extracellular] + HCO3- [extracellular] + prostaglandin G2 [cytosol]. HMR_6238, encoded by SLCO2A1.
- GSH [cytosol] + HCO3- [cytosol] + prostaglandin H2 [extracellular] <-> GSH [extracellular] + HCO3- [extracellular] + prostaglandin H2 [cytosol]. HMR_6239, encoded by SLCO2A1.
- GSH [cytosol] + HCO3- [cytosol] + prostaglandin I2 [extracellular] <-> GSH [extracellular] + HCO3- [extracellular] + prostaglandin I2 [cytosol]. HMR_6240, encoded by SLCO2A1.
- prostaglandin I2 [cytosol] <-> prostaglandin I2 [extracellular]. HMR_6274, no gene assigned.
- HCO3- [cytosol] + prostaglandin I2 [extracellular] -> HCO3- [extracellular] + prostaglandin I2 [cytosol]. HMR_8937, no gene assigned.
- prostaglandin H2 [cytosol] <-> prostaglandin H2 [extracellular]. HMR_6273, no gene assigned.
- HCO3- [cytosol] + prostaglandin H2 [extracellular] -> HCO3- [extracellular] + prostaglandin H2 [cytosol]. HMR_8936, no gene assigned.
- prostaglandin G2 [cytosol] <-> prostaglandin G2 [extracellular]. HMR_6272, no gene assigned.
- prostaglandin F2beta [cytosol] <-> prostaglandin F2beta [extracellular]. HMR_6271, no gene assigned.
- prostaglandin F1alpha [cytosol] <-> prostaglandin F1alpha [extracellular]. HMR_6270, no gene assigned.
- prostaglandin E3 [cytosol] <-> prostaglandin E3 [extracellular]. HMR_6269, no gene assigned.
- ATP [cytosol] + H2O [cytosol] + prostaglandin E1 [cytosol] -> ADP [cytosol] + Pi [cytosol] + prostaglandin E1 [extracellular]. HMR_8934, encoded by ABCC4.
- prostaglandin E1 [extracellular] -> prostaglandin E1 [cytosol]. HMR_6268, encoded by SLCO2A1 or SLCO3A1.
- HCO3- [cytosol] + prostaglandin E1 [extracellular] -> HCO3- [extracellular] + prostaglandin E1 [cytosol]. HMR_8933, encoded by SLCO2A1.
- prostaglandin D3 [cytosol] <-> prostaglandin D3 [extracellular]. HMR_6267, no gene assigned.
- prostaglandin D1 [cytosol] <-> prostaglandin D1 [extracellular]. HMR_6265, no gene assigned.
- prostaglandin C2 [cytosol] <-> prostaglandin C2 [extracellular]. HMR_6264, no gene assigned.
- prostaglandin C1 [cytosol] <-> prostaglandin C1 [extracellular]. HMR_6263, no gene assigned.
- prostaglandin B2 [cytosol] <-> prostaglandin B2 [extracellular]. HMR_6262, no gene assigned.
- prostaglandin B1 [cytosol] <-> prostaglandin B1 [extracellular]. HMR_6261, no gene assigned.
- prostaglandin A2 [cytosol] <-> prostaglandin A2 [extracellular]. HMR_6260, no gene assigned.
- prostaglandin A1 [cytosol] <-> prostaglandin A1 [extracellular]. HMR_6259, no gene assigned.
- leukotriene F4 [cytosol] <-> leukotriene F4 [extracellular]. HMR_6256, no gene assigned.
- leukotriene B4 [cytosol] <-> leukotriene B4 [extracellular]. HMR_6255, no gene assigned.
- leukotriene A4 [cytosol] <-> leukotriene A4 [extracellular]. HMR_6254, no gene assigned.
- 2 HCO3- [cytosol] + sulfate [extracellular] -> 2 HCO3- [extracellular] + sulfate [cytosol]. HMR_4946, encoded by SLC26A3 or SLC26A8 or SLC26A1 or SLC26A7 or SLC26A2 or SLC26A9 or SLC26A11.
- 2 ATP [cytosol] + 2 H2O [cytosol] + sulfate [cytosol] -> 2 ADP [cytosol] + 2 Pi [cytosol] + sulfate [extracellular]. HMR_1913, no gene assigned.
- 2 Na+ [extracellular] + sulfate [extracellular] -> 2 Na+ [cytosol] + sulfate [cytosol]. HMR_7699, encoded by SLC13A1 or SLC13A4.
- chloride [extracellular] + 2 sulfate [cytosol] -> chloride [cytosol] + 2 sulfate [extracellular]. HMR_6530, encoded by SLC26A6.
- chloride [cytosol] + K+ [cytosol] -> chloride [extracellular] + K+ [extracellular]. HMR_5990, encoded by SLC12A7 or SLC12A4 or SLC12A5 or SLC12A6.
- 2 chloride [extracellular] + K+ [extracellular] + Na+ [extracellular] -> 2 chloride [cytosol] + K+ [cytosol] + Na+ [cytosol]. HMR_4956, encoded by SLC12A2 or SLC12A1.
- chloride [extracellular] + 2 Na+ [extracellular] + taurine [extracellular] -> chloride [cytosol] + 2 Na+ [cytosol] + taurine [cytosol]. HMR_5454, encoded by SLC6A6.
- chloride [extracellular] + glycine [extracellular] + 2 Na+ [extracellular] -> chloride [cytosol] + glycine [cytosol] + 2 Na+ [cytosol]. HMR_5455, encoded by ENSG00000087916 or SLC6A9.
- alanine [cytosol] + glycine [extracellular] <-> alanine [extracellular] + glycine [cytosol]. HMR_5458, encoded by SLC7A5 or SLC7A10 or SLC3A2.
- alanine [extracellular] -> alanine [cytosol]. HMR_5077, encoded by SLC7A2 or SLC7A8 or SLC7A5 or SLC36A1 or SLC7A10 or SLC7A1 or SLC43A1 or SLC7A7 or SLC7A3 or SLC43A2 or SLC3A2.
- alanine [cytosol] + glutamine [extracellular] <-> alanine [extracellular] + glutamine [cytosol]. HMR_5473, encoded by SLC7A5 or SLC7A10 or SLC3A2.
- alanine [extracellular] + Na+ [extracellular] -> alanine [cytosol] + Na+ [cytosol]. HMR_5305, encoded by SLC7A2 or SLC6A15 or ENSG00000087916 or SLC1A5 or SLC38A1 or SLC1A4 or SLC38A2 or SLC38A4 or SLC7A1 or SLC7A3 or SLC6A19.
- alanine [cytosol] + serine [extracellular] <-> alanine [extracellular] + serine [cytosol]. HMR_5474, encoded by SLC7A5.
- alanine [extracellular] + H+ [cytosol] + 2 Na+ [extracellular] -> alanine [cytosol] + H+ [extracellular] + 2 Na+ [cytosol]. HMR_5307, encoded by SLC38A5 or SLC38A3.
- alanine [cytosol] + methionine [extracellular] <-> alanine [extracellular] + methionine [cytosol]. HMR_5475, encoded by SLC7A5.
- alanine [cytosol] + tryptophan [extracellular] <-> alanine [extracellular] + tryptophan [cytosol]. HMR_5476, encoded by SLC7A5.
- alanine [cytosol] + phenylalanine [extracellular] <-> alanine [extracellular] + phenylalanine [cytosol]. HMR_5477, encoded by SLC7A5.
- alanine [cytosol] + tyrosine [extracellular] <-> alanine [extracellular] + tyrosine [cytosol]. HMR_5478, encoded by SLC7A5.
- alanine [cytosol] + cysteine [extracellular] <-> alanine [extracellular] + cysteine [cytosol]. HMR_5479, encoded by SLC7A5.
- alanine [cytosol] + leucine [extracellular] <-> alanine [extracellular] + leucine [cytosol]. HMR_5480, encoded by SLC7A5.
- alanine [cytosol] + proline [extracellular] <-> alanine [extracellular] + proline [cytosol]. HMR_5481, encoded by SLC7A5.
- alanine [cytosol] + asparagine [extracellular] <-> alanine [extracellular] + asparagine [cytosol]. HMR_5482, encoded by SLC7A5.
- alanine [cytosol] + valine [extracellular] <-> alanine [extracellular] + valine [cytosol]. HMR_5483, encoded by SLC7A5.
- alanine [cytosol] + threonine [extracellular] <-> alanine [extracellular] + threonine [cytosol]. HMR_5484, encoded by SLC7A5.
- alanine [cytosol] + homoserine [extracellular] <-> alanine [extracellular] + homoserine [cytosol]. HMR_5485, encoded by SLC7A5.
- alanine [cytosol] + isoleucine [extracellular] <-> alanine [extracellular] + isoleucine [cytosol]. HMR_5486, encoded by SLC7A5.
- alanine [extracellular] + glycine [cytosol] + Na+ [extracellular] -> alanine [cytosol] + glycine [extracellular] + Na+ [cytosol]. HMR_5602, encoded by SLC7A6 or SLC7A5.
- alanine [cytosol] + glycine [extracellular] + Na+ [extracellular] -> alanine [extracellular] + glycine [cytosol] + Na+ [cytosol]. HMR_5587, encoded by SLC7A6 or SLC7A5.
- alanine [extracellular] + glutamine [cytosol] + Na+ [extracellular] -> alanine [cytosol] + glutamine [extracellular] + Na+ [cytosol]. HMR_5603, encoded by SLC7A6 or SLC1A5.
- alanine [cytosol] + glutamine [extracellular] + Na+ [extracellular] -> alanine [extracellular] + glutamine [cytosol] + Na+ [cytosol]. HMR_5618, encoded by SLC7A6 or SLC1A5.
- alanine [extracellular] + Na+ [extracellular] + serine [cytosol] -> alanine [cytosol] + Na+ [cytosol] + serine [extracellular]. HMR_5604, encoded by SLC7A6 or SLC1A5 or SLC1A4.
- alanine [cytosol] + Na+ [extracellular] + serine [extracellular] -> alanine [extracellular] + Na+ [cytosol] + serine [cytosol]. HMR_5633, encoded by SLC7A6 or SLC1A5 or SLC1A4.
- alanine [extracellular] + methionine [cytosol] + Na+ [extracellular] -> alanine [cytosol] + methionine [extracellular] + Na+ [cytosol]. HMR_5605, encoded by SLC7A6 or SLC7A5.
- alanine [cytosol] + methionine [extracellular] + Na+ [extracellular] -> alanine [extracellular] + methionine [cytosol] + Na+ [cytosol]. HMR_5648, encoded by SLC7A6 or SLC7A5.
- alanine [extracellular] + Na+ [extracellular] + tryptophan [cytosol] -> alanine [cytosol] + Na+ [cytosol] + tryptophan [extracellular]. HMR_5606, encoded by SLC7A6 or SLC7A5.
- alanine [cytosol] + Na+ [extracellular] + tryptophan [extracellular] -> alanine [extracellular] + Na+ [cytosol] + tryptophan [cytosol]. HMR_5663, encoded by SLC7A6 or SLC7A5.
- alanine [extracellular] + Na+ [extracellular] + phenylalanine [cytosol] -> alanine [cytosol] + Na+ [cytosol] + phenylalanine [extracellular]. HMR_5607, encoded by SLC7A6 or SLC7A5.
- alanine [cytosol] + Na+ [extracellular] + phenylalanine [extracellular] -> alanine [extracellular] + Na+ [cytosol] + phenylalanine [cytosol]. HMR_5678, encoded by SLC7A6.
- alanine [extracellular] + Na+ [extracellular] + tyrosine [cytosol] -> alanine [cytosol] + Na+ [cytosol] + tyrosine [extracellular]. HMR_5608, encoded by SLC7A6 or SLC7A5.
- alanine [cytosol] + Na+ [extracellular] + tyrosine [extracellular] -> alanine [extracellular] + Na+ [cytosol] + tyrosine [cytosol]. HMR_5693, encoded by SLC7A6.
- alanine [extracellular] + cysteine [cytosol] + Na+ [extracellular] -> alanine [cytosol] + cysteine [extracellular] + Na+ [cytosol]. HMR_5609, encoded by SLC7A6 or SLC1A5 or SLC1A4.
- alanine [cytosol] + cysteine [extracellular] + Na+ [extracellular] -> alanine [extracellular] + cysteine [cytosol] + Na+ [cytosol]. HMR_5708, encoded by SLC7A6 or SLC1A5 or SLC1A4.
- alanine [extracellular] + leucine [cytosol] + Na+ [extracellular] -> alanine [cytosol] + leucine [extracellular] + Na+ [cytosol]. HMR_5610, encoded by SLC7A6 or SLC7A5.
- alanine [cytosol] + leucine [extracellular] + Na+ [extracellular] -> alanine [extracellular] + leucine [cytosol] + Na+ [cytosol]. HMR_5723, encoded by SLC7A6.
- alanine [extracellular] + Na+ [extracellular] + proline [cytosol] -> alanine [cytosol] + Na+ [cytosol] + proline [extracellular]. HMR_5611, encoded by SLC7A6 or SLC7A5.
- alanine [cytosol] + Na+ [extracellular] + proline [extracellular] -> alanine [extracellular] + Na+ [cytosol] + proline [cytosol]. HMR_5738, encoded by SLC7A6.
- alanine [extracellular] + asparagine [cytosol] + Na+ [extracellular] -> alanine [cytosol] + asparagine [extracellular] + Na+ [cytosol]. HMR_5612, encoded by SLC7A6 or SLC1A5.
- alanine [cytosol] + asparagine [extracellular] + Na+ [extracellular] -> alanine [extracellular] + asparagine [cytosol] + Na+ [cytosol]. HMR_5753, encoded by SLC7A6 or SLC1A5.
- alanine [extracellular] + Na+ [extracellular] + valine [cytosol] -> alanine [cytosol] + Na+ [cytosol] + valine [extracellular]. HMR_5613, encoded by SLC7A6 or SLC7A5.
- alanine [cytosol] + Na+ [extracellular] + valine [extracellular] -> alanine [extracellular] + Na+ [cytosol] + valine [cytosol]. HMR_5768, encoded by SLC7A6.
- alanine [extracellular] + Na+ [extracellular] + threonine [cytosol] -> alanine [cytosol] + Na+ [cytosol] + threonine [extracellular]. HMR_5614, encoded by SLC7A6 or SLC1A5 or SLC1A4.
- alanine [cytosol] + Na+ [extracellular] + threonine [extracellular] -> alanine [extracellular] + Na+ [cytosol] + threonine [cytosol]. HMR_5783, encoded by SLC7A6 or SLC1A5 or SLC1A4.
- alanine [extracellular] + homoserine [cytosol] + Na+ [extracellular] -> alanine [cytosol] + homoserine [extracellular] + Na+ [cytosol]. HMR_5615, encoded by SLC7A6 or SLC7A5.
- alanine [cytosol] + homoserine [extracellular] + Na+ [extracellular] -> alanine [extracellular] + homoserine [cytosol] + Na+ [cytosol]. HMR_5798, encoded by SLC7A6.
- alanine [extracellular] + isoleucine [cytosol] + Na+ [extracellular] -> alanine [cytosol] + isoleucine [extracellular] + Na+ [cytosol]. HMR_5616, encoded by SLC7A6 or SLC7A5.
- alanine [cytosol] + isoleucine [extracellular] + Na+ [extracellular] -> alanine [extracellular] + isoleucine [cytosol] + Na+ [cytosol]. HMR_5813, encoded by SLC7A6.
- alanine [extracellular] + lysine [cytosol] + Na+ [extracellular] -> alanine [cytosol] + lysine [extracellular] + Na+ [cytosol]. HMR_5832, encoded by SLC7A6.
- alanine [cytosol] + lysine [extracellular] -> alanine [extracellular] + lysine [cytosol]. HMR_5908, encoded by SLC7A9 or SLC7A6 or SLC3A1.
- alanine [extracellular] + arginine [cytosol] + Na+ [extracellular] -> alanine [cytosol] + arginine [extracellular] + Na+ [cytosol]. HMR_5833, encoded by SLC7A6.
- alanine [cytosol] + arginine [extracellular] -> alanine [extracellular] + arginine [cytosol]. HMR_5924, encoded by SLC7A9 or SLC7A6 or SLC3A1.
- alanine [extracellular] + Na+ [extracellular] + ornithine [cytosol] -> alanine [cytosol] + Na+ [cytosol] + ornithine [extracellular]. HMR_5834, encoded by SLC7A6.
- alanine [cytosol] + ornithine [extracellular] -> alanine [extracellular] + ornithine [cytosol]. HMR_5940, encoded by SLC7A9 or SLC7A6 or SLC3A1.
- alanine [extracellular] + histidine [cytosol] + Na+ [extracellular] -> alanine [cytosol] + histidine [extracellular] + Na+ [cytosol]. HMR_5835, encoded by SLC7A6.
- alanine [cytosol] + histidine [extracellular] -> alanine [extracellular] + histidine [cytosol]. HMR_5956, encoded by SLC7A9 or SLC7A6 or SLC3A1.
- alanine [extracellular] + citrulline [cytosol] + Na+ [extracellular] -> alanine [cytosol] + citrulline [extracellular] + Na+ [cytosol]. HMR_5836, encoded by SLC7A6.
- alanine [cytosol] + citrulline [extracellular] -> alanine [extracellular] + citrulline [cytosol]. HMR_5972, encoded by SLC7A9 or SLC7A6 or SLC3A1.
- alanine [extracellular] + H+ [extracellular] -> alanine [cytosol] + H+ [cytosol]. HMR_6372, encoded by SLC36A1 or SLC36A4 or SLC36A3 or SLC36A2.
- alanine [extracellular] + chloride [extracellular] + 2 Na+ [extracellular] -> alanine [cytosol] + chloride [cytosol] + 2 Na+ [cytosol]. HMR_9591, encoded by ENSG00000087916 or SLC6A9.
- alanine [extracellular] + H+ [cytosol] + Na+ [extracellular] -> alanine [cytosol] + H+ [extracellular] + Na+ [cytosol]. HMR 9605, encoded by SLC38A5.
- citrulline [cytosol] <-> citrulline [extracellular]. HMR_4849, encoded by SLC7A2.
- citrulline [extracellular] + H+ [extracellular] + ornithine [cytosol] -> citrulline [cytosol] + H+ [cytosol] + ornithine [extracellular]. HMR_4995, no gene assigned.
- citrulline [cytosol] + lysine [extracellular] <-> citrulline [extracellular] + lysine [cytosol]. HMR_5581, encoded by SLC7A6 or SLC7A5.
- arginine [cytosol] + citrulline [extracellular] <-> arginine [extracellular] + citrulline [cytosol]. HMR_5584, encoded by SLC7A6 or SLC7A5.
- arginine [extracellular] -> arginine [cytosol]. HMR_5068, encoded by SLC7A2 or SLC38A4 or SLC7A1 or SLC7A3.
- arginine [cytosol] + lysine [extracellular] <-> arginine [extracellular] + lysine [cytosol]. HMR_5578, encoded by SLC7A6 or SLC7A5 or SLC3A2.
- arginine [cytosol] + ornithine [extracellular] <-> arginine [extracellular] + ornithine [cytosol]. HMR_5582, encoded by SLC7A6 or SLC7A5.
- arginine [cytosol] + histidine [extracellular] <-> arginine [extracellular] + histidine [cytosol]. HMR_5583, encoded by SLC7A6 or SLC7A5.
- arginine [extracellular] + glycine [cytosol] -> arginine [cytosol] + glycine [extracellular]. HMR_5923, encoded by SLC7A9 or SLC7A6 or SLC3A1.
- arginine [cytosol] + glycine [extracellular] + Na+ [extracellular] -> arginine [extracellular] + glycine [cytosol] + Na+ [cytosol]. HMR_5828, encoded by SLC7A6.
- arginine [extracellular] + glutamine [cytosol] -> arginine [cytosol] + glutamine [extracellular]. HMR_5925, encoded by SLC7A9 or SLC7A6 or SLC3A1.
- arginine [cytosol] + glutamine [extracellular] + Na+ [extracellular] -> arginine [extracellular] + glutamine [cytosol] + Na+ [cytosol]. HMR_5838, encoded by SLC7A6.
- arginine [extracellular] + serine [cytosol] -> arginine [cytosol] + serine [extracellular]. HMR_5926, encoded by SLC7A9 or SLC7A6 or SLC3A1.
- arginine [cytosol] + Na+ [extracellular] + serine [extracellular] -> arginine [extracellular] + Na+ [cytosol] + serine [cytosol]. HMR_5843, encoded by SLC7A6.
- arginine [extracellular] + methionine [cytosol] -> arginine [cytosol] + methionine [extracellular]. HMR_5927, encoded by SLC7A9 or SLC7A6 or SLC3A1.
- arginine [cytosol] + methionine [extracellular] + Na+ [extracellular] -> arginine [extracellular] + methionine [cytosol] + Na+ [cytosol]. HMR_5848, encoded by SLC7A6.
- arginine [extracellular] + tryptophan [cytosol] -> arginine [cytosol] + tryptophan [extracellular]. HMR_5928, encoded by SLC7A9 or SLC7A6 or SLC3A1.
- arginine [cytosol] + Na+ [extracellular] + tryptophan [extracellular] -> arginine [extracellular] + Na+ [cytosol] + tryptophan [cytosol]. HMR_5853, encoded by SLC7A6.
- arginine [extracellular] + phenylalanine [cytosol] -> arginine [cytosol] + phenylalanine [extracellular]. HMR_5929, encoded by SLC7A9 or SLC7A6 or SLC3A1.
- arginine [cytosol] + Na+ [extracellular] + phenylalanine [extracellular] -> arginine [extracellular] + Na+ [cytosol] + phenylalanine [cytosol]. HMR_5858, encoded by SLC7A6.
- arginine [extracellular] + tyrosine [cytosol] -> arginine [cytosol] + tyrosine [extracellular]. HMR_5930, encoded by SLC7A9 or SLC7A6 or SLC3A1.
- arginine [cytosol] + Na+ [extracellular] + tyrosine [extracellular] -> arginine [extracellular] + Na+ [cytosol] + tyrosine [cytosol]. HMR_5863, encoded by SLC7A6.
- arginine [extracellular] + cysteine [cytosol] -> arginine [cytosol] + cysteine [extracellular]. HMR_5931, encoded by SLC7A9 or SLC7A6 or SLC3A1.
- arginine [cytosol] + cysteine [extracellular] + Na+ [extracellular] -> arginine [extracellular] + cysteine [cytosol] + Na+ [cytosol]. HMR_5868, encoded by SLC7A6.
- arginine [extracellular] + leucine [cytosol] -> arginine [cytosol] + leucine [extracellular]. HMR_5932, encoded by SLC7A9 or SLC7A6 or SLC3A1.
- arginine [cytosol] + leucine [extracellular] + Na+ [extracellular] -> arginine [extracellular] + leucine [cytosol] + Na+ [cytosol]. HMR_5873, encoded by SLC7A6 or SLC7A7 or SLC3A2.
- arginine [extracellular] + proline [cytosol] -> arginine [cytosol] + proline [extracellular]. HMR_5933, encoded by SLC7A9 or SLC7A6 or SLC3A1.
- arginine [cytosol] + Na+ [extracellular] + proline [extracellular] -> arginine [extracellular] + Na+ [cytosol] + proline [cytosol]. HMR_5878, encoded by SLC7A6.
- arginine [extracellular] + asparagine [cytosol] -> arginine [cytosol] + asparagine [extracellular]. HMR_5934, encoded by SLC7A9 or SLC7A6 or SLC3A1.
- arginine [cytosol] + asparagine [extracellular] + Na+ [extracellular] -> arginine [extracellular] + asparagine [cytosol] + Na+ [cytosol]. HMR_5883, encoded by SLC7A6.
- arginine [extracellular] + valine [cytosol] -> arginine [cytosol] + valine [extracellular]. HMR_5935, encoded by SLC7A9 or SLC7A6 or SLC3A1.
- arginine [cytosol] + Na+ [extracellular] + valine [extracellular] -> arginine [extracellular] + Na+ [cytosol] + valine [cytosol]. HMR_5888, encoded by SLC7A6.
- arginine [extracellular] + threonine [cytosol] -> arginine [cytosol] + threonine [extracellular]. HMR_5936, encoded by SLC7A9 or SLC7A6 or SLC3A1.
- arginine [cytosol] + Na+ [extracellular] + threonine [extracellular] -> arginine [extracellular] + Na+ [cytosol] + threonine [cytosol]. HMR_5893, encoded by SLC7A6.
- arginine [extracellular] + homoserine [cytosol] -> arginine [cytosol] + homoserine [extracellular]. HMR_5937, encoded by SLC7A9 or SLC7A6 or SLC3A1.
- arginine [cytosol] + homoserine [extracellular] + Na+ [extracellular] -> arginine [extracellular] + homoserine [cytosol] + Na+ [cytosol]. HMR_5898, encoded by SLC7A6.
- arginine [extracellular] + isoleucine [cytosol] -> arginine [cytosol] + isoleucine [extracellular]. HMR_5938, encoded by SLC7A9 or SLC7A6 or SLC3A1.
- arginine [cytosol] + isoleucine [extracellular] + Na+ [extracellular] -> arginine [extracellular] + isoleucine [cytosol] + Na+ [cytosol]. HMR_5903, encoded by SLC7A6.
- arginine [extracellular] + Na+ [extracellular] -> arginine [cytosol] + Na+ [cytosol]. HMR_8629, encoded by ENSG00000087916.
- arginine [extracellular] + chloride [extracellular] + 2 Na+ [extracellular] -> arginine [cytosol] + chloride [cytosol] + 2 Na+ [cytosol]. HMR_9592, encoded by ENSG00000087916 or SLC6A9.
- isoleucine [cytosol] <-> isoleucine [extracellular]. HMR_5092, encoded by SLC7A2 or SLC7A8 or SLC7A5 or SLC36A1 or SLC7A1 or SLC43A1 or SLC7A7 or SLC7A3 or SLC43A2 or SLC3A2.
- isoleucine [extracellular] + Na+ [extracellular] -> isoleucine [cytosol] + Na+ [cytosol]. HMR_5316, encoded by SLC6A15 or ENSG00000087916 or SLC6A19.
- glycine [cytosol] + isoleucine [extracellular] <-> glycine [extracellular] + isoleucine [cytosol]. HMR_5472, encoded by SLC7A5.
- glycine [extracellular] -> glycine [cytosol]. HMR_5076, encoded by SLC7A2 or SLC7A8 or SLC7A5 or SLC36A1 or SLC7A10 or SLC7A1 or SLC43A1 or SLC7A7 or SLC6A18 or SLC7A3 or SLC43A2 or SLC3A2.
- glutamine [cytosol] + glycine [extracellular] <-> glutamine [extracellular] + glycine [cytosol]. HMR_5459, encoded by SLC7A5.
- glutamine [cytosol] <-> glutamine [extracellular]. HMR_5078, encoded by SLC7A2 or SLC7A8 or SLC7A5 or SLC36A1 or SLC7A1 or SLC43A1 or SLC7A7 or SLC7A3 or SLC43A2 or SLC3A2.
- glutamine [extracellular] + Na+ [extracellular] -> glutamine [cytosol] + Na+ [cytosol]. HMR_5308, encoded by SLC6A15 or ENSG00000087916 or SLC1A5 or SLC38A1 or SLC38A2 or SLC38A4 or SLC6A19.
- glutamine [cytosol] + serine [extracellular] <-> glutamine [extracellular] + serine [cytosol]. HMR_5487, encoded by SLC7A5 or SLC7A10 or SLC3A2.
- glutamine [extracellular] + H+ [cytosol] + 2 Na+ [extracellular] -> glutamine [cytosol] + H+ [extracellular] + 2 Na+ [cytosol]. HMR_5310, encoded by SLC38A5 or SLC38A3.
- glutamine [cytosol] + methionine [extracellular] <-> glutamine [extracellular] + methionine [cytosol]. HMR_5488, encoded by SLC7A5.
- glutamine [cytosol] + tryptophan [extracellular] <-> glutamine [extracellular] + tryptophan [cytosol]. HMR_5489, encoded by SLC7A5.
- glutamine [cytosol] + phenylalanine [extracellular] <-> glutamine [extracellular] + phenylalanine [cytosol]. HMR_5490, encoded by SLC7A5.
- glutamine [cytosol] + tyrosine [extracellular] <-> glutamine [extracellular] + tyrosine [cytosol]. HMR_5491, encoded by SLC7A5.
- cysteine [cytosol] + glutamine [extracellular] <-> cysteine [extracellular] + glutamine [cytosol]. HMR_5492, encoded by SLC7A5 or SLC7A10 or SLC3A2.
- cysteine [extracellular] -> cysteine [cytosol]. HMR_5084, encoded by SLC7A2 or SLC7A8 or SLC7A5 or SLC36A1 or SLC7A10 or SLC7A1 or SLC43A1 or SLC7A7 or SLC7A3 or SLC43A2 or SLC3A2.
- cysteine [cytosol] + glycine [extracellular] <-> cysteine [extracellular] + glycine [cytosol]. HMR_5465, encoded by SLC7A8 or SLC7A5 or SLC3A2.
- cysteine [cytosol] + serine [extracellular] <-> cysteine [extracellular] + serine [cytosol]. HMR_5504, encoded by SLC7A5.
- cysteine [cytosol] + methionine [extracellular] <-> cysteine [extracellular] + methionine [cytosol]. HMR_5515, encoded by SLC7A5.
- cysteine [cytosol] + tryptophan [extracellular] <-> cysteine [extracellular] + tryptophan [cytosol]. HMR_5525, encoded by SLC7A5.
- cysteine [cytosol] + phenylalanine [extracellular] <-> cysteine [extracellular] + phenylalanine [cytosol]. HMR_5534, encoded by SLC7A5 or ABCA1.
- cysteine [cytosol] + tyrosine [extracellular] <-> cysteine [extracellular] + tyrosine [cytosol]. HMR_5542, encoded by SLC7A5.
- cysteine [extracellular] + leucine [cytosol] -> cysteine [cytosol] + leucine [extracellular]. HMR_5550, encoded by SLC7A9 or SLC3A1.
- cysteine [cytosol] + proline [extracellular] <-> cysteine [extracellular] + proline [cytosol]. HMR_5551, encoded by SLC7A5.
- asparagine [cytosol] + cysteine [extracellular] <-> asparagine [extracellular] + cysteine [cytosol]. HMR_5552, encoded by SLC7A5.
- asparagine [extracellular] -> asparagine [cytosol]. HMR_5088, encoded by SLC7A2 or SLC7A8 or SLC7A5 or SLC36A1 or SLC7A1 or SLC43A1 or SLC7A7 or SLC7A3 or SLC43A2 or SLC3A2.
- asparagine [cytosol] + glycine [extracellular] <-> asparagine [extracellular] + glycine [cytosol]. HMR_5468, encoded by SLC7A5.
- asparagine [extracellular] + Na+ [extracellular] -> asparagine [cytosol] + Na+ [cytosol]. HMR_5311, encoded by SLC6A15 or ENSG00000087916 or SLC38A1 or SLC38A2 or SLC38A4.
- asparagine [cytosol] + glutamine [extracellular] <-> asparagine [extracellular] + glutamine [cytosol]. HMR_5495, encoded by SLC7A5.
- asparagine [extracellular] + H+ [cytosol] + 2 Na+ [extracellular] -> asparagine [cytosol] + H+ [extracellular] + 2 Na+ [cytosol]. HMR_5313, encoded by SLC38A5 or SLC38A3.
- asparagine [cytosol] + serine [extracellular] <-> asparagine [extracellular] + serine [cytosol]. HMR_5507, encoded by SLC7A5.
- asparagine [cytosol] + methionine [extracellular] <-> asparagine [extracellular] + methionine [cytosol]. HMR_5518, encoded by SLC7A5.
- asparagine [cytosol] + tryptophan [extracellular] <-> asparagine [extracellular] + tryptophan [cytosol]. HMR_5528, encoded by SLC7A5 or ABCA1.
- asparagine [cytosol] + phenylalanine [extracellular] <-> asparagine [extracellular] + phenylalanine [cytosol]. HMR_5537, encoded by SLC7A5 or ABCA1.
- asparagine [cytosol] + tyrosine [extracellular] <-> asparagine [extracellular] + tyrosine [cytosol]. HMR_5545, encoded by SLC7A5.
- asparagine [cytosol] + leucine [extracellular] <-> asparagine [extracellular] + leucine [cytosol]. HMR_5558, encoded by SLC7A5.
- asparagine [cytosol] + proline [extracellular] <-> asparagine [extracellular] + proline [cytosol]. HMR_5563, encoded by SLC7A5.
- asparagine [cytosol] + valine [extracellular] <-> asparagine [extracellular] + valine [cytosol]. HMR_5568, encoded by SLC7A5.